One subsystem of AGORA 1.03 Staphylococcus capitis QN1, a genome-scale metabolic model of Staphylococcus capitis QN1: 161 reactions and 23 genes.

reaction | equation | compartment | EC | gene rule | PMID
14-methyl-hexa-decanoyl-ACP[acyl-carrier-protein] transferase | 14-methyl-hexa-decanoyl-ACP + Coenzyme A ⇌ acyl carrier protein + fa12coa,Anteiso-C17:0 CoA Anteisoheptadecanoyl-CoA | cytosol | - | g.25284.CDS.2274 | -
2-methylbutanoyl-CoA[acyl-carrier-protein] transferase | 2-methylbutanoyl-CoA(4-) + acyl carrier protein ⇌ 2-methylbutanoyl-ACP,2-methylbutyryl-ACP + Coenzyme A | cytosol | - | g.25284.CDS.2274 | -
12-methyl-tetra-decanoyl-ACP[acyl-carrier-protein] transferase | 12-methyl-tetra-decanoyl-ACP + Coenzyme A ⇌ acyl carrier protein + fa4coa,Anteiso-C15:0 CoA Anteisopentadecanoyl-CoA | cytosol | - | g.25284.CDS.2274 | -
2-methylpropionyl-CoA[acyl-carrier-protein] transferase | acyl carrier protein + isobutyryl-CoA(4-) ⇌ 2-methylpropionyl-ACP,isobutyryl-ACP + Coenzyme A | cytosol | - | g.25284.CDS.2274 | -
14-methyl-pentadecanoyl-ACP[acyl-carrier-protein] transferase | 14-methyl-pentadecanoyl-ACP + Coenzyme A ⇌ acyl carrier protein + fa6coa,Iso-C16:0 CoA Isohexadecanoyl-CoA | cytosol | - | g.25284.CDS.2274 | -
15-methyl-hexa-decanoyl-ACP[acyl-carrier-protein] transferase | 15-methyl-hexa-decanoyl-ACP + Coenzyme A ⇌ acyl carrier protein + fa11coa, Iso-C17:0 CoA Isoheptadecanoyl-CoA | cytosol | - | g.25284.CDS.2274 | -
13-methyl-tetra-decanoyl-ACP[acyl-carrier-protein] transferase | 13-methyl-tetra-decanoyl-ACP + Coenzyme A ⇌ acyl carrier protein + fa3coa,Iso-C15:0 CoA Isopentadecanoyl-CoA | cytosol | - | g.25284.CDS.2274 | -
12-methyl-tridecanoyl-ACP[acyl-carrier-protein] transferase | 12-methyl-tridecanoyl-ACP + Coenzyme A ⇌ acyl carrier protein + fa1coa,Iso-C14:0 CoA Isotetradecanoyl-CoA | cytosol | - | g.25284.CDS.2274 | -
3-methylbutanoyl-CoA[acyl-carrier-protein] transferase | acyl carrier protein + Isovaleryl-CoA ⇌ 3-methylbutanoyl-ACP,isovaleryl-ACP + Coenzyme A | cytosol | - | g.25284.CDS.2274 | -
hexadecanoyl-ACP[acyl-carrier-protein] transferase | Coenzyme A + Palmitoyl-ACP (n-C16:0ACP) ⇌ acyl carrier protein + Palmitoyl-CoA (n-C16:0CoA) | cytosol | - | g.25284.CDS.2274 | -
stearyl-ACP[acyl-carrier-protein] transferase | Coenzyme A + Octadecanoyl-ACP (n-C18:0ACP) ⇌ acyl carrier protein + Stearoyl-CoA (n-C18:0CoA) | cytosol | - | g.25284.CDS.2274 | -
tetradecanoyl-ACP[acyl-carrier-protein] transferase | Coenzyme A + Myristoyl-ACP (n-C14:0ACP) ⇌ acyl carrier protein + Tetradecanoyl-CoA (n-C14:0CoA) | cytosol | - | g.25284.CDS.2274 | -
myristoyl-1-acylglycerol-3-phosphate O-acyltransferase | 1-tetradecanoyl-sn-glycerol 3-phosphate + Tetradecanoyl-CoA (n-C14:0CoA) → Coenzyme A + 1,2-ditetradecanoyl-sn-glycerol 3-phosphate | cytosol | - | g.25284.CDS.558 | -
CDP-diacylglycerol synthetase (n-C14:0) | CTP + proton + 1,2-ditetradecanoyl-sn-glycerol 3-phosphate → CDP-1,2-ditetradecanoylglycerol + Diphosphate | cytosol | 2.7.7.41 | g.25284.CDS.667 | -
Phosphatidylglycerol synthase (n-C14:0) | CDP-1,2-ditetradecanoylglycerol + Glycerol 3-phosphate → CMP + proton + Phosphatidylglycerophosphate (ditetradecanoyl, n-C14:0) | cytosol | - | g.25284.CDS.682 | -
stearoyl-1-acylglycerol-3-phosphate O-acyltransferase | 1-octadecanoyl-sn-glycerol 3-phosphate + Stearoyl-CoA (n-C18:0CoA) → Coenzyme A + 1,2-dioctadecanoyl-sn-glycerol 3-phosphate | cytosol | - | g.25284.CDS.558 | -
CDP-diacylglycerol synthetase (n-C18:0) | CTP + proton + 1,2-dioctadecanoyl-sn-glycerol 3-phosphate → CDP-1,2-dioctadecanoylglycerol + Diphosphate | cytosol | 2.7.7.41 | g.25284.CDS.667 | -
Phosphatidylglycerol synthase (n-C18:0) | CDP-1,2-dioctadecanoylglycerol + Glycerol 3-phosphate → CMP + proton + Phosphatidylglycerophosphate (dioctadecanoyl, n-C18:0) | cytosol | 2.7.8.5 | g.25284.CDS.682 | -
phosphatidylglycerol phosphate phosphatase (n-C18:0) | Water + Phosphatidylglycerophosphate (dioctadecanoyl, n-C18:0) → Phosphatidylglycerol (dioctadecanoyl, n-C18:0) + hydrogenphosphate | cytosol | 3.1.3.27 | unknown gene | -
stearoyl-cardiolipin synthase | 2 Phosphatidylglycerol (dioctadecanoyl, n-C18:0) ⇌ cardiolipin (tetraoctadecanoyl, n-C18:0) + Glycerol | cytosol | - | g.25284.CDS.627 or g.25284.CDS.1369 | -
myristoyl-cardiolipin synthase | 2 Phosphatidylglycerol (ditetradecanoyl, n-C14:0) ⇌ cardiolipin (tetratetradecanoyl, n-C14:0) + Glycerol | cytosol | - | g.25284.CDS.627 or g.25284.CDS.1369 | -
palmitoyl-cardiolipin synthase | 2 Phosphatidylglycerol (dihexadecanoyl, n-C16:0) ⇌ cardiolipin (tetrahexadecanoyl, n-C16:0) + Glycerol | cytosol | - | g.25284.CDS.627 or g.25284.CDS.1369 | -
anteisopentadecanoyl-cardiolipin synthase | 2 Phosphatidylglycerol (12-methyl-tetradecanoyl, anteiso-C15) ⇌ cardiolipin (12-methyl-tetradecanoyl, anteiso-C15) + Glycerol | cytosol | - | g.25284.CDS.627 or g.25284.CDS.1369 | -
anteisoheptadecanoyl-cardiolipin synthase | 2 Phosphatidylglycerol (14-methyl-hexadecanoyl, anteiso-C17) ⇌ cardiolipin (14-methyl-hexadecanoyl, anteiso-C17) + Glycerol | cytosol | - | g.25284.CDS.627 or g.25284.CDS.1369 | -
isotetradecanoyl-cardiolipin synthase | 2 Phosphatidylglycerol (12-methyltridecanoyl, iso-C14) ⇌ cardiolipin (12-methyl-tridecanoyl, iso-C14) + Glycerol | cytosol | - | g.25284.CDS.627 or g.25284.CDS.1369 | -
isopentadecanoyl-cardiolipin synthase | 2 Phosphatidylglycerol (13-methyltetradecanoyl, iso-C15) ⇌ cardiolipin (13-methyl-tetradecanoyl, iso-C15) + Glycerol | cytosol | - | g.25284.CDS.1369 or g.25284.CDS.627 | -
isohexadecanoyl-cardiolipin synthase | 2 Phosphatidylglycerol (14-methylpentadecanoyl, iso-C16) ⇌ cardiolipin (14-methyl-pentadecanoyl, iso-C16) + Glycerol | cytosol | - | g.25284.CDS.1369 or g.25284.CDS.627 | -
isoheptadecanoyl-cardiolipin synthase | 2 Phosphatidylglycerol (15-methyl-hexadecanoyl, iso-C17) ⇌ cardiolipin (15-methyl-hexadecanoyl, iso-C17) + Glycerol | cytosol | - | g.25284.CDS.627 or g.25284.CDS.1369 | -
Glycerol Kinase | ATP + Glycerol → ADP + Glycerol 3-phosphate + proton | cytosol | 2.7.1.30 | g.25284.CDS.422 | -
glycerol-3-phosphate acyltransferase (C12:0) | Dodecanoyl-ACP (n-C12:0ACP) + Glycerol 3-phosphate → 1-acyl-sn-glycerol 3-phosphate(2-) + acyl carrier protein | cytosol | 2.3.1.15 | (g.25284.CDS.2068) and (g.25284.CDS.508) | -
1-tetradecanoyl-sn-glycerol 3-phosphate O-acyltransferase (n-C12:0) | 1-acyl-sn-glycerol 3-phosphate(2-) + Dodecanoyl-ACP (n-C12:0ACP) → acyl carrier protein + 1,2-didodecanoyl-sn-glycerol 3-phosphate | cytosol | 2.3.1.51 | g.25284.CDS.558 | -
CDP-diacylglycerol synthetase (n-C12:0) | CTP + proton + 1,2-didodecanoyl-sn-glycerol 3-phosphate → CDP-1,2-didodecanoylglycerol + Diphosphate | cytosol | 2.7.7.41 | g.25284.CDS.667 | -
Phosphatidylglycerol synthase (n-C12:0) | CDP-1,2-didodecanoylglycerol + Glycerol 3-phosphate → CMP + proton + Phosphatidylglycerophosphate (didodecanoyl, n-C12:0) | cytosol | 2.7.8.5 | g.25284.CDS.682 | -
Lysophospholipase L1 (2-acylglycerophosphotidate, n-C12:0) | 1-acyl-sn-glycerol 3-phosphate(2-) + Water → laurate + Glycerol 3-phosphate + proton | cytosol | - | g.25284.CDS.770 or g.25284.CDS.608 | -
glycerol-3-phosphate acyltransferase (C14:0) | Glycerol 3-phosphate + Myristoyl-ACP (n-C14:0ACP) → 1-tetradecanoyl-sn-glycerol 3-phosphate + acyl carrier protein | cytosol | 2.3.1.15 | (g.25284.CDS.508) and (g.25284.CDS.2068) | -
1-tetradecanoyl-sn-glycerol 3-phosphate O-acyltransferase (n-C14:0) | 1-tetradecanoyl-sn-glycerol 3-phosphate + Myristoyl-ACP (n-C14:0ACP) → acyl carrier protein + 1,2-ditetradecanoyl-sn-glycerol 3-phosphate | cytosol | 2.3.1.51 | g.25284.CDS.558 | -
Lysophospholipase L1 (2-acylglycerophosphotidate, n-C14:0) | 1-tetradecanoyl-sn-glycerol 3-phosphate + Water → Glycerol 3-phosphate + proton + tetradecanoate (n-C14:0) | cytosol | - | g.25284.CDS.608 or g.25284.CDS.770 | -
glycerol-3-phosphate acyltransferase (C14:1) | Glycerol 3-phosphate + cis-tetradec-7-enoyl-[acyl-carrier protein] (n-C14:1) → 1-tetradec-7-enoyl-sn-glycerol 3-phosphate + acyl carrier protein | cytosol | 2.3.1.15 | (g.25284.CDS.2068) and (g.25284.CDS.508) | -
1-tetradec-7-enoyl-sn-glycerol 3-phosphate O-acyltransferase (n-C14:1) | 1-tetradec-7-enoyl-sn-glycerol 3-phosphate + cis-tetradec-7-enoyl-[acyl-carrier protein] (n-C14:1) → acyl carrier protein + 1,2-ditetradec-7-enoyl-sn-glycerol 3-phosphate | cytosol | 2.3.1.51 | g.25284.CDS.558 | -
CDP-diacylglycerol synthetase (n-C14:1) | CTP + proton + 1,2-ditetradec-7-enoyl-sn-glycerol 3-phosphate → CDP-1,2-ditetradec-7-enoylglycerol + Diphosphate | cytosol | 2.7.7.41 | g.25284.CDS.667 | -
Phosphatidylglycerol synthase (n-C14:1) | CDP-1,2-ditetradec-7-enoylglycerol + Glycerol 3-phosphate → CMP + proton + Phosphatidylglycerophosphate (ditetradec-7-enoyl, n-C14:1) | cytosol | - | g.25284.CDS.682 | -
Lysophospholipase L1 (2-acylglycerophosphotidate, n-C14:1) | 1-tetradec-7-enoyl-sn-glycerol 3-phosphate + Water → Glycerol 3-phosphate + proton + tetradecenoate (n-C14:1) | cytosol | - | g.25284.CDS.608 or g.25284.CDS.770 | -
glycerol-3-phosphate acyltransferase (C16:0) | Glycerol 3-phosphate + Palmitoyl-ACP (n-C16:0ACP) → 1-hexadecanoyl-sn-glycerol 3-phosphate + acyl carrier protein | cytosol | 2.3.1.15 | (g.25284.CDS.508) and (g.25284.CDS.2068) | -
palmitoyl-1-acylglycerol-3-phosphate O-acyltransferase | 1-hexadecanoyl-sn-glycerol 3-phosphate + Palmitoyl-CoA (n-C16:0CoA) → Coenzyme A + 1,2-dihexadecanoyl-sn-glycerol 3-phosphate | cytosol | - | g.25284.CDS.558 | -
CDP-diacylglycerol synthetase (n-C16:0) | CTP + proton + 1,2-dihexadecanoyl-sn-glycerol 3-phosphate → CDP-1,2-dihexadecanoylglycerol + Diphosphate | cytosol | 2.7.7.41 | g.25284.CDS.667 | -
Phosphatidylglycerol synthase (n-C16:0) | CDP-1,2-dihexadecanoylglycerol + Glycerol 3-phosphate → CMP + proton + Phosphatidylglycerophosphate (dihexadecanoyl, n-C16:0) | cytosol | 2.7.8.5 | g.25284.CDS.682 | -
1-hexadecanoyl-sn-glycerol 3-phosphate O-acyltransferase (n-C16:0) | 1-hexadecanoyl-sn-glycerol 3-phosphate + Palmitoyl-ACP (n-C16:0ACP) → acyl carrier protein + 1,2-dihexadecanoyl-sn-glycerol 3-phosphate | cytosol | 2.3.1.51 | g.25284.CDS.558 | -
Lysophospholipase L1 (2-acylglycerophosphotidate, n-C16:0) | 1-hexadecanoyl-sn-glycerol 3-phosphate + Water → Glycerol 3-phosphate + proton + Hexadecanoate (n-C16:0) | cytosol | - | g.25284.CDS.770 or g.25284.CDS.608 | -
glycerol-3-phosphate acyltransferase (C16:1) | Glycerol 3-phosphate + cis-hexadec-9-enoyl-[acyl-carrier protein] (n-C16:1) → 1-hexadec-9-enoyl-sn-glycerol 3-phosphate + acyl carrier protein | cytosol | 2.3.1.15 | (g.25284.CDS.2068) and (g.25284.CDS.508) | -
1-hexadec-7-enoyl-sn-glycerol 3-phosphate O-acyltransferase (n-C16:1) | 1-hexadec-9-enoyl-sn-glycerol 3-phosphate + cis-hexadec-9-enoyl-[acyl-carrier protein] (n-C16:1) → acyl carrier protein + 1,2-dihexadec-9-enoyl-sn-glycerol 3-phosphate | cytosol | 2.3.1.51 | g.25284.CDS.558 | -
CDP-diacylglycerol synthetase (n-C16:1) | CTP + proton + 1,2-dihexadec-9-enoyl-sn-glycerol 3-phosphate → CDP-1,2-dihexadec-9-enoylglycerol + Diphosphate | cytosol | 2.7.7.41 | g.25284.CDS.667 | -
Phosphatidylglycerol synthase (n-C16:1) | CDP-1,2-dihexadec-9-enoylglycerol + Glycerol 3-phosphate → CMP + proton + Phosphatidylglycerophosphate (dihexadec-9-enoyl, n-C16:1) | cytosol | 2.7.8.5 | g.25284.CDS.682 | -
Lysophospholipase L1 (2-acylglycerophosphotidate, n-C16:1) | 1-hexadec-9-enoyl-sn-glycerol 3-phosphate + Water → Glycerol 3-phosphate + proton + Hexadecenoate (n-C16:1) | cytosol | - | g.25284.CDS.608 or g.25284.CDS.770 | -
glycerol-3-phosphate acyltransferase (C18:0) | Glycerol 3-phosphate + Octadecanoyl-ACP (n-C18:0ACP) → 1-octadecanoyl-sn-glycerol 3-phosphate + acyl carrier protein | cytosol | 2.3.1.15 | (g.25284.CDS.508) and (g.25284.CDS.2068) | -
1-octadecanoyl-sn-glycerol 3-phosphate O-acyltransferase (n-C18:0) | 1-octadecanoyl-sn-glycerol 3-phosphate + Octadecanoyl-ACP (n-C18:0ACP) → acyl carrier protein + 1,2-dioctadecanoyl-sn-glycerol 3-phosphate | cytosol | 2.3.1.51 | g.25284.CDS.558 | -
Lysophospholipase L1 (2-acylglycerophosphotidate, n-C18:0) | 1-octadecanoyl-sn-glycerol 3-phosphate + Water → Glycerol 3-phosphate + proton + octadecanoate (n-C18:0) | cytosol | - | g.25284.CDS.608 or g.25284.CDS.770 | -
glycerol-3-phosphate acyltransferase (C18:1) | Glycerol 3-phosphate + cis-octadec-11-enoyl-[acyl-carrier protein] (n-C18:1) → 1-octadec-11-enoyl-sn-glycerol 3-phosphate + acyl carrier protein | cytosol | 2.3.1.15 | (g.25284.CDS.508) and (g.25284.CDS.2068) | -
1-octadec-7-enoyl-sn-glycerol 3-phosphate O-acyltransferase (n-C18:1) | 1-octadec-11-enoyl-sn-glycerol 3-phosphate + cis-octadec-11-enoyl-[acyl-carrier protein] (n-C18:1) → acyl carrier protein + 1,2-dioctadec-11-enoyl-sn-glycerol 3-phosphate | cytosol | 2.3.1.51 | g.25284.CDS.558 | -
CDP-diacylglycerol synthetase (n-C18:1) | CTP + proton + 1,2-dioctadec-11-enoyl-sn-glycerol 3-phosphate → CDP-1,2-dioctadec-11-enoylglycerol + Diphosphate | cytosol | 2.7.7.41 | g.25284.CDS.667 | -
Phosphatidylglycerol synthase (n-C18:1) | CDP-1,2-dioctadec-11-enoylglycerol + Glycerol 3-phosphate → CMP + proton + Phosphatidylglycerophosphate (dioctadec-11-enoyl, n-C18:1) | cytosol | 2.7.8.5 | g.25284.CDS.682 | -
Lysophospholipase L1 (2-acylglycerophosphotidate, n-C18:1) | 1-octadec-11-enoyl-sn-glycerol 3-phosphate + Water → Glycerol 3-phosphate + proton + octadecenoate (n-C18:1) | cytosol | - | g.25284.CDS.770 or g.25284.CDS.608 | -
anteisopentadecanoyl-glycerol-3-phosphate O-acyltransferase | fa4coa,Anteiso-C15:0 CoA Anteisopentadecanoyl-CoA + Glycerol 3-phosphate + proton → 1-anteisopentadecanoyl-sn-glycerol 3-phosphate (12-methyl-tetradecanoyl, anteiso-C15) + Coenzyme A | cytosol | - | (g.25284.CDS.508) and (g.25284.CDS.2068) | -
anteisopentadecanoyl-1-acylglycerol-3-phosphate O-acyltransferase | 1-anteisopentadecanoyl-sn-glycerol 3-phosphate (12-methyl-tetradecanoyl, anteiso-C15) + fa4coa,Anteiso-C15:0 CoA Anteisopentadecanoyl-CoA → Coenzyme A + proton + 1,2-dianteisopentadecanoyl-sn-glycerol 3-phosphate (12-methyl-tetradecanoyl, anteiso-C15) | cytosol | - | g.25284.CDS.558 | -
anteisopentadecanoyl-phosphatidate cytidylyltransferase | CTP + proton + 1,2-dianteisopentadecanoyl-sn-glycerol 3-phosphate (12-methyl-tetradecanoyl, anteiso-C15) → CDP-1,2-dianteisopentadecanoylglycerol (12-methyl-tetradecanoyl, anteiso-C15) + Diphosphate | cytosol | - | g.25284.CDS.667 | -
anteisopentadecanoyl-CDPdiacylglycerolsn-glycerol-3-phosphate 3-phosphatidyltransferase | CDP-1,2-dianteisopentadecanoylglycerol (12-methyl-tetradecanoyl, anteiso-C15) + Glycerol 3-phosphate → CMP + proton + Phosphatidylglycerophosphate (12-methyl-tetradecanoyl, anteiso-C15) | cytosol | - | g.25284.CDS.682 | -
anteisoheptadecanoyl-glycerol-3-phosphate O-acyltransferase | fa12coa,Anteiso-C17:0 CoA Anteisoheptadecanoyl-CoA + Glycerol 3-phosphate → 1-anteisoheptadecanoyl-sn-glycerol 3-phosphate (14-methyl-hexadecanoyl, anteiso-C17) + Coenzyme A | cytosol | - | (g.25284.CDS.508) and (g.25284.CDS.2068) | -
anteisoheptadecanoyl-1-acylglycerol-3-phosphate O-acyltransferase | 1-anteisoheptadecanoyl-sn-glycerol 3-phosphate (14-methyl-hexadecanoyl, anteiso-C17) + fa12coa,Anteiso-C17:0 CoA Anteisoheptadecanoyl-CoA → Coenzyme A + 1,2-dianteisoheptadecanoyl-sn-glycerol 3-phosphate (14-methyl-hexadecanoyl, anteiso-C17) | cytosol | - | g.25284.CDS.558 | -
anteisoheptadecanoyl-phosphatidate cytidylyltransferase | CTP + proton + 1,2-dianteisoheptadecanoyl-sn-glycerol 3-phosphate (14-methyl-hexadecanoyl, anteiso-C17) → CDP-1,2-dianteisoheptadecanoylglycerol (14-methyl-hexadecanoyl, anteiso-C17) + Diphosphate | cytosol | - | g.25284.CDS.667 | -
anteisoheptadecanoyl-CDPdiacylglycerolsn-glycerol-3-phosphate 3-phosphatidyltransferase | CDP-1,2-dianteisoheptadecanoylglycerol (14-methyl-hexadecanoyl, anteiso-C17) + Glycerol 3-phosphate → CMP + proton + Phosphatidylglycerophosphate (14-methyl-hexadecanoyl, anteiso-C17) | cytosol | - | g.25284.CDS.682 | -
anteisoheptadecanoyl-Phosphatidylglycerophosphate phosphohydrolase | Water + Phosphatidylglycerophosphate (14-methyl-hexadecanoyl, anteiso-C17) → Phosphatidylglycerol (14-methyl-hexadecanoyl, anteiso-C17) + hydrogenphosphate | cytosol | - | unknown gene | -
anteisoheptadecanoyl-CDPdiacylglycerol-serine O-phosphatidyltransferase | CDP-1,2-dianteisoheptadecanoylglycerol (14-methyl-hexadecanoyl, anteiso-C17) + L-serine → CMP + proton + Phosphatidylserine (14-methyl-hexadecanoyl, anteiso-C17) | cytosol | - | unknown gene | -
anteisoheptadecanoyl-phosphatidylserine decarboxylase | proton + Phosphatidylserine (14-methyl-hexadecanoyl, anteiso-C17) → carbon dioxide + Phosphatidylethanolamine (14-methyl-hexadecanoyl, anteiso-C17) | cytosol | - | unknown gene | -
anteisoheptadecanoyl-phosphatidic acid phosphatase | Water + 1,2-dianteisoheptadecanoyl-sn-glycerol 3-phosphate (14-methyl-hexadecanoyl, anteiso-C17) → 1,2-Dianteisoheptadecanoyl-sn-glycerol + hydrogenphosphate | cytosol | - | - | -
anteisoheptadecanoyl-UDP-glucosyltransferase (monoglucosyl) | 1,2-Dianteisoheptadecanoyl-sn-glycerol + UDPglucose ⇌ proton + Monoglucosyl-1,2 dianteisoheptadecanoylglycerol + UDP | cytosol | - | g.25284.CDS.2037 | -
anteisoheptadecanoyl-UDP-glucosyltransferase (diglucosyl) | Monoglucosyl-1,2 dianteisoheptadecanoylglycerol + UDPglucose ⇌ Diglucosyl-1,2 dianteisoheptadecanoylglycerol + proton + UDP | cytosol | - | g.25284.CDS.2037 | -
anteisoheptadecanoyl-Diacylglycerol kinase | 1,2-Dianteisoheptadecanoyl-sn-glycerol + ATP → ADP + proton + 1,2-dianteisoheptadecanoyl-sn-glycerol 3-phosphate (14-methyl-hexadecanoyl, anteiso-C17) | cytosol | - | g.25284.CDS.562 | -
isotetradecanoyl-glycerol-3-phosphate O-acyltransferase | Glycerol 3-phosphate + proton + fa1coa,Iso-C14:0 CoA Isotetradecanoyl-CoA → 1-isotetradecanoyl-sn-glycerol 3-phosphate (12-methyl-tridecanoyl, iso-C14) + Coenzyme A | cytosol | - | (g.25284.CDS.508) and (g.25284.CDS.2068) | -
isotetradecanoyl-1-acylglycerol-3-phosphate O-acyltransferase | 1-isotetradecanoyl-sn-glycerol 3-phosphate (12-methyl-tridecanoyl, iso-C14) + fa1coa,Iso-C14:0 CoA Isotetradecanoyl-CoA → Coenzyme A + proton + 1,2-diisotetradecanoyl-sn-glycerol 3-phosphate (12-methyl-tridecanoyl, iso-C14) | cytosol | - | g.25284.CDS.558 | -
isotetradecanoyl-phosphatidate cytidylyltransferase | CTP + proton + 1,2-diisotetradecanoyl-sn-glycerol 3-phosphate (12-methyl-tridecanoyl, iso-C14) → CDP-1,2-diisotetradecanoylglycerol (12-methyl-tridecanoyl, iso-C14) + Diphosphate | cytosol | - | g.25284.CDS.667 | -
isotetradecanoyl-CDPdiacylglycerolsn-glycerol-3-phosphate 3-phosphatidyltransferase | CDP-1,2-diisotetradecanoylglycerol (12-methyl-tridecanoyl, iso-C14) + Glycerol 3-phosphate → CMP + proton + Phosphatidylglycerophosphate (12-methyltridecanoyl, iso-C14) | cytosol | - | g.25284.CDS.682 | -
isopentadecanoyl-glycerol-3-phosphate O-acyltransferase | Glycerol 3-phosphate + proton + fa3coa,Iso-C15:0 CoA Isopentadecanoyl-CoA → 1-isopentadecanoyl-sn-glycerol 3-phosphate (13-methyl-tetradecanoyl, iso-C15) + Coenzyme A | cytosol | - | (g.25284.CDS.2068) and (g.25284.CDS.508) | -
isopentadecanoyl-1-acylglycerol-3-phosphate O-acyltransferase | 1-isopentadecanoyl-sn-glycerol 3-phosphate (13-methyl-tetradecanoyl, iso-C15) + fa3coa,Iso-C15:0 CoA Isopentadecanoyl-CoA → Coenzyme A + proton + 1,2-diisopentadecanoyl-sn-glycerol 3-phosphate (13-methyl-tetradecanoyl, iso-C15) | cytosol | - | g.25284.CDS.558 | -
isopentadecanoyl-phosphatidate cytidylyltransferase | CTP + proton + 1,2-diisopentadecanoyl-sn-glycerol 3-phosphate (13-methyl-tetradecanoyl, iso-C15) → CDP-1,2-diisopentadecanoylglycerol (13-methyl-tetradecanoyl, iso-C15) + Diphosphate | cytosol | - | g.25284.CDS.667 | -
isopentadecanoyl-CDPdiacylglycerolsn-glycerol-3-phosphate 3-phosphatidyltransferase | CDP-1,2-diisopentadecanoylglycerol (13-methyl-tetradecanoyl, iso-C15) + Glycerol 3-phosphate → CMP + proton + Phosphatidylglycerophosphate (13-methyltetradecanoyl, iso-C15) | cytosol | - | g.25284.CDS.682 | -
isohexadecanoyl-glycerol-3-phosphate O-acyltransferase | Glycerol 3-phosphate + proton + fa6coa,Iso-C16:0 CoA Isohexadecanoyl-CoA → 1-isohexadecanoyl-sn-glycerol 3-phosphate (14-methyl-pentadecanoyl, iso-C16) + Coenzyme A | cytosol | - | (g.25284.CDS.2068) and (g.25284.CDS.508) | -
isohexadecanoyl-1-acylglycerol-3-phosphate O-acyltransferase | 1-isohexadecanoyl-sn-glycerol 3-phosphate (14-methyl-pentadecanoyl, iso-C16) + fa6coa,Iso-C16:0 CoA Isohexadecanoyl-CoA → Coenzyme A + proton + 1,2-diisohexadecanoyl-sn-glycerol 3-phosphate (14-methyl-pentadecanoyl, iso-C16) | cytosol | - | g.25284.CDS.558 | -
isohexadecanoyl-phosphatidate cytidylyltransferase | CTP + proton + 1,2-diisohexadecanoyl-sn-glycerol 3-phosphate (14-methyl-pentadecanoyl, iso-C16) → CDP-1,2-diisohexadecanoylglycerol (14-methyl-pentadecanoyl, iso-C16) + Diphosphate | cytosol | - | g.25284.CDS.667 | -
isohexadecanoyl-CDPdiacylglycerolsn-glycerol-3-phosphate 3-phosphatidyltransferase | CDP-1,2-diisohexadecanoylglycerol (14-methyl-pentadecanoyl, iso-C16) + Glycerol 3-phosphate → CMP + proton + Phosphatidylglycerophosphate (14-methylpentadecanoyl, iso-C16) | cytosol | - | g.25284.CDS.682 | -
isoheptadecanoyl-glycerol-3-phosphate O-acyltransferase | Glycerol 3-phosphate + fa11coa, Iso-C17:0 CoA Isoheptadecanoyl-CoA → 1-isoheptadecanoyl-sn-glycerol 3-phosphate (15-methyl-hexadecanoyl, iso-C17) + Coenzyme A | cytosol | - | (g.25284.CDS.508) and (g.25284.CDS.2068) | -
isoheptadecanoyl-1-acylglycerol-3-phosphate O-acyltransferase | 1-isoheptadecanoyl-sn-glycerol 3-phosphate (15-methyl-hexadecanoyl, iso-C17) + fa11coa, Iso-C17:0 CoA Isoheptadecanoyl-CoA → Coenzyme A + 1,2-diisoheptadecanoyl-sn-glycerol 3-phosphate (15-methyl-hexadecanoyl, iso-C17) | cytosol | - | g.25284.CDS.558 | -
isoheptadecanoyl-phosphatidate cytidylyltransferase | CTP + proton + 1,2-diisoheptadecanoyl-sn-glycerol 3-phosphate (15-methyl-hexadecanoyl, iso-C17) → CDP-1,2-diisoheptadecanoylglycerol (15-methyl-hexadecanoyl, iso-C17) + Diphosphate | cytosol | - | g.25284.CDS.667 | -
isoheptadecanoyl-CDPdiacylglycerolsn-glycerol-3-phosphate 3-phosphatidyltransferase | CDP-1,2-diisoheptadecanoylglycerol (15-methyl-hexadecanoyl, iso-C17) + Glycerol 3-phosphate → CMP + proton + Phosphatidylglycerophosphate (15-methyl-hexadecanoyl, iso-C17) | cytosol | - | g.25284.CDS.682 | -
isoheptadecanoyl-Phosphatidylglycerophosphate phosphohydrolase | Water + Phosphatidylglycerophosphate (15-methyl-hexadecanoyl, iso-C17) → Phosphatidylglycerol (15-methyl-hexadecanoyl, iso-C17) + hydrogenphosphate | cytosol | - | unknown gene | -
isoheptadecanoyl-CDPdiacylglycerol-serine O-phosphatidyltransferase | CDP-1,2-diisoheptadecanoylglycerol (15-methyl-hexadecanoyl, iso-C17) + L-serine → CMP + proton + Phosphatidylserine (15-methyl-hexadecanoyl, iso-C17) | cytosol | - | unknown gene | -
isoheptadecanoyl-phosphatidylserine decarboxylase | proton + Phosphatidylserine (15-methyl-hexadecanoyl, iso-C17) → carbon dioxide + Phosphatidylethanolamine (15-methyl-hexadecanoyl, iso-C17) | cytosol | - | unknown gene | -
isoheptadecanoyl-phosphatidic acid phosphatase | Water + 1,2-diisoheptadecanoyl-sn-glycerol 3-phosphate (15-methyl-hexadecanoyl, iso-C17) → 1,2-Diisoheptadecanoyl-sn-glycerol + hydrogenphosphate | cytosol | - | - | -
isoheptadecanoyl-Diacylglycerol kinase | 1,2-Diisoheptadecanoyl-sn-glycerol + ATP → ADP + proton + 1,2-diisoheptadecanoyl-sn-glycerol 3-phosphate (15-methyl-hexadecanoyl, iso-C17) | cytosol | - | g.25284.CDS.562 | -
glycerol-3-phosphate cytidylyltransferase | CTP + Glycerol 3-phosphate + proton → CDPglycerol + Diphosphate | cytosol | 2.7.7.39 | g.25284.CDS.163 | -
Glycerol-3-Phosphate Dehydrogenase (NAD) | Glycerol 3-phosphate + Nicotinamide adenine dinucleotide ⇌ Dihydroxyacetone phosphate + proton + Nicotinamide adenine dinucleotide - reduced | cytosol | 1.1.1.8, 1.1.1.94 | ((g.25284.CDS.32)) or ((g.25284.CDS.32)) | -
Alkaline Phosphatase | Dihydroxyacetone phosphate + Water → glycerone + hydrogenphosphate | cytosol | 3.1.3, 3.1.3.1, 3.1.3.2 | g.25284.CDS.1064 | -
glycerol-3-phosphate dehydrogenase (NADP) | Glycerol 3-phosphate + Nicotinamide adenine dinucleotide phosphate ⇌ Dihydroxyacetone phosphate + proton + Nicotinamide adenine dinucleotide phosphate - reduced | cytosol | 1.1.1.94 | ((g.25284.CDS.32)) or ((g.25284.CDS.32)) | -
glycerol-3-phosphate dehydrogenase (ubiquinone-8) | Glycerol 3-phosphate + Ubiquinone-8 → Dihydroxyacetone phosphate + Ubiquinol-8 | cytosol | - | g.25284.CDS.244 | -
glycerol-3-phosphate dehydrogenase (menaquinone-8) | Glycerol 3-phosphate + Menaquinone 8 → Dihydroxyacetone phosphate + Menaquinol 8 | cytosol | - | g.25284.CDS.244 | -
glycerol-3-phosphate dehydrogenase (demethylmenaquinone-8) | 2-Demethylmenaquinone 8 + Glycerol 3-phosphate → 2-Demethylmenaquinol 8 + Dihydroxyacetone phosphate | cytosol | 1.1.99.5 | g.25284.CDS.244 | -
glycerol 3 phosphate dehydrogenase FAD irreversible | Flavin adenine dinucleotide oxidized + Glycerol 3-phosphate → Dihydroxyacetone phosphate + Flavin adenine dinucleotide reduced | cytosol | - | g.25284.CDS.244 | -
Phosphatidylserine syntase (n-C18:0) | CDP-1,2-dioctadecanoylglycerol + L-serine → CMP + proton + phosphatidylserine (dioctadecanoyl, n-C18:0) | cytosol | 2.7.8.8 | unknown gene | -
Phosphatidylserine decarboxylase (n-C18:0) | proton + phosphatidylserine (dioctadecanoyl, n-C18:0) → carbon dioxide + phosphatidylethanolamine (dioctadecanoyl, n-C18:0) | cytosol | 4.1.1.65 | unknown gene | -
anteisopentadecanoyl-UDP-glucosyltransferase (monoglucosyl) | 1,2-Dianteisopentadecanoyl-sn-glycerol + UDPglucose ⇌ proton + Monoglucosyl-1,2 dianteisopentadecanoylglycerol + UDP | cytosol | - | g.25284.CDS.2037 | -
anteisopentadecanoyl-UDP-glucosyltransferase (diglucosyl) | Monoglucosyl-1,2 dianteisopentadecanoylglycerol + UDPglucose ⇌ Diglucosyl-1,2 dianteisopentadecanoylglycerol + proton + UDP | cytosol | - | g.25284.CDS.2037 | -
apolipoprotein N acyl transferase | Acetyl-CoA + Water + 2,3,4,5-Tetrahydrodipicolinate ⇌ N Acetyl L 2 amino 6 oxopimelate + Coenzyme A | cytosol | - | g.25284.CDS.431 | -
diacylglycerol kinase (n-C12:0) | 1,2-Diacyl-sn-glycerol (didodecanoyl, n-C12:0) + ATP → ADP + proton + 1,2-didodecanoyl-sn-glycerol 3-phosphate | cytosol | - | g.25284.CDS.562 | -
diacylglycerol kinase (n-C14:0) | 1,2-Diacyl-sn-glycerol (ditetradecanoyl, n-C14:0) + ATP → ADP + proton + 1,2-ditetradecanoyl-sn-glycerol 3-phosphate | cytosol | - | g.25284.CDS.562 | -
diacylglycerol kinase (n-C14:1) | 1,2-Diacyl-sn-glycerol (ditetradec-7-enoyl, n-C14:1) + ATP → ADP + proton + 1,2-ditetradec-7-enoyl-sn-glycerol 3-phosphate | cytosol | - | g.25284.CDS.562 | -
diacylglycerol kinase (n-C16:0) | 1,2-Diacyl-sn-glycerol (dihexadecanoyl, n-C16:0) + ATP → ADP + proton + 1,2-dihexadecanoyl-sn-glycerol 3-phosphate | cytosol | 2.7.1.107 | g.25284.CDS.562 | -
diacylglycerol kinase (n-C16:1) | 1,2-Diacyl-sn-glycerol (dihexadec-9-enoyl, n-C16:1) + ATP → ADP + proton + 1,2-dihexadec-9-enoyl-sn-glycerol 3-phosphate | cytosol | - | g.25284.CDS.562 | -
diacylglycerol kinase (n-C18:0) | 1,2-Diacyl-sn-glycerol (dioctadecanoyl, n-C18:0) + ATP → ADP + proton + 1,2-dioctadecanoyl-sn-glycerol 3-phosphate | cytosol | - | g.25284.CDS.562 | -
diacylglycerol kinase (n-C18:1) | 1,2-Diacyl-sn-glycerol (dioctadec-11-enoyl, n-C18:1) + ATP → ADP + proton + 1,2-dioctadec-11-enoyl-sn-glycerol 3-phosphate | cytosol | - | g.25284.CDS.562 | -
Glycerophosphodiester Phosphodiesterase (Glycerophosphocholine) | sn-Glycero-3-phosphocholine + Water → Choline + Glycerol 3-phosphate + proton | cytosol | 3.1.4.2, 3.1.4.46 | ((g.25284.CDS.2308 or g.25284.CDS.21)) or ((g.25284.CDS.2290)) | -
Choline Kinase | ATP + Choline → ADP + choline phosphate(1-) + proton | cytosol | 2.7.1.32 | g.25284.CDS.1156 | -
anteisopentadecanoyl-Diacylglycerol kinase | 1,2-Dianteisopentadecanoyl-sn-glycerol + ATP → ADP + proton + 1,2-dianteisopentadecanoyl-sn-glycerol 3-phosphate (12-methyl-tetradecanoyl, anteiso-C15) | cytosol | - | g.25284.CDS.562 | -
isohexadecanoyl-Diacylglycerol kinase | 1,2-Diisohexadecanoyl-sn-glycerol + ATP → ADP + proton + 1,2-diisohexadecanoyl-sn-glycerol 3-phosphate (14-methyl-pentadecanoyl, iso-C16) | cytosol | - | g.25284.CDS.562 | -
isopentadecanoyl-Diacylglycerol kinase | 1,2-Diisopentadecanoyl-sn-glycerol + ATP → ADP + proton + 1,2-diisopentadecanoyl-sn-glycerol 3-phosphate (13-methyl-tetradecanoyl, iso-C15) | cytosol | - | g.25284.CDS.562 | -
isotetradecanoyl-Diacylglycerol kinase | 1,2-Diisotetradecanoyl-sn-glycerol + ATP → ADP + proton + 1,2-diisotetradecanoyl-sn-glycerol 3-phosphate (12-methyl-tridecanoyl, iso-C14) | cytosol | - | g.25284.CDS.562 | -
Lysophospholipase L1 (2-acylglycerophosphoethanolamine, n-C12:0) | 1-Acyl-sn-glycero-3-phosphoethanolamine (n-C12:0) + Water → laurate + sn-Glycero-3-phosphoethanolamine + proton | cytosol | - | g.25284.CDS.770 or g.25284.CDS.608 | -
Glycerophosphodiester phosphodiesterase (Glycerophosphoethanolamine) | sn-Glycero-3-phosphoethanolamine + Water → Ethanolamine + Glycerol 3-phosphate + proton | cytosol | 3.1.4.2, 3.1.4.46 | ((g.25284.CDS.2308 or g.25284.CDS.21)) or ((g.25284.CDS.2290)) | -
Lysophospholipase L1 (2-acylglycerophosphoethanolamine, n-C14:0) | 1-Acyl-sn-glycero-3-phosphoethanolamine (n-C14:0) + Water → sn-Glycero-3-phosphoethanolamine + proton + tetradecanoate (n-C14:0) | cytosol | - | g.25284.CDS.770 or g.25284.CDS.608 | -
Lysophospholipase L1 (2-acylglycerophosphoethanolamine, n-C14:1) | 1-Acyl-sn-glycero-3-phosphoethanolamine (n-C14:1) + Water → sn-Glycero-3-phosphoethanolamine + proton + tetradecenoate (n-C14:1) | cytosol | - | g.25284.CDS.770 or g.25284.CDS.608 | -
Lysophospholipase L1 (2-acylglycerophosphoethanolamine, n-C16:0) | 1-Acyl-sn-glycero-3-phosphoethanolamine (n-C16:0) + Water → sn-Glycero-3-phosphoethanolamine + proton + Hexadecanoate (n-C16:0) | cytosol | - | g.25284.CDS.608 or g.25284.CDS.770 | -
Lysophospholipase L1 (2-acylglycerophosphoethanolamine, n-C16:1) | 1-Acyl-sn-glycero-3-phosphoethanolamine (n-C16:1) + Water → sn-Glycero-3-phosphoethanolamine + proton + Hexadecenoate (n-C16:1) | cytosol | - | g.25284.CDS.608 or g.25284.CDS.770 | -
Lysophospholipase L1 (2-acylglycerophosphoethanolamine, n-C18:0) | 1-Acyl-sn-glycero-3-phosphoethanolamine (n-C18:0) + Water → sn-Glycero-3-phosphoethanolamine + proton + octadecanoate (n-C18:0) | cytosol | - | g.25284.CDS.770 or g.25284.CDS.608 | -
Lysophospholipase L1 (2-acylglycerophosphoethanolamine, n-C18:1) | 1-Acyl-sn-glycero-3-phosphoethanolamine (n-C18:1) + Water → sn-Glycero-3-phosphoethanolamine + proton + octadecenoate (n-C18:1) | cytosol | - | g.25284.CDS.770 or g.25284.CDS.608 | -
Lysophospholipase L1 (2-acylglycerophosphoglycerol, n-C12:0) | 1-Acyl-sn-glycero-3-phosphoglycerol (n-C12:0) + Water → laurate + Glycerophosphoglycerol + proton | cytosol | - | g.25284.CDS.608 or g.25284.CDS.770 | -
Glycerophosphodiester phosphodiesterase (Glycerophosphoglycerol) | Glycerophosphoglycerol + Water → Glycerol 3-phosphate + Glycerol + proton | cytosol | 3.1.4.46 | ((g.25284.CDS.21 or g.25284.CDS.2308)) or ((g.25284.CDS.2290)) | -
Lysophospholipase L1 (2-acylglycerophosphoglycerol, n-C14:0) | 1-Acyl-sn-glycero-3-phosphoglycerol (n-C14:0) + Water → Glycerophosphoglycerol + proton + tetradecanoate (n-C14:0) | cytosol | - | g.25284.CDS.608 or g.25284.CDS.770 | -
Lysophospholipase L1 (2-acylglycerophosphoglycerol, n-C14:1) | 1-Acyl-sn-glycero-3-phosphoglycerol (n-C14:1) + Water → Glycerophosphoglycerol + proton + tetradecenoate (n-C14:1) | cytosol | - | g.25284.CDS.770 or g.25284.CDS.608 | -
Lysophospholipase L1 (2-acylglycerophosphoglycerol, n-C16:0) | 1-Acyl-sn-glycero-3-phosphoglycerol (n-C16:0) + Water → Glycerophosphoglycerol + proton + Hexadecanoate (n-C16:0) | cytosol | - | g.25284.CDS.770 or g.25284.CDS.608 | -
Lysophospholipase L1 (2-acylglycerophosphoglycerol, n-C16:1) | 1-Acyl-sn-glycero-3-phosphoglycerol (n-C16:1) + Water → Glycerophosphoglycerol + proton + Hexadecenoate (n-C16:1) | cytosol | - | g.25284.CDS.608 or g.25284.CDS.770 | -
Lysophospholipase L1 (2-acylglycerophosphoglycerol, n-C18:0) | 1-Acyl-sn-glycero-3-phosphoglycerol (n-C18:0) + Water → Glycerophosphoglycerol + proton + octadecanoate (n-C18:0) | cytosol | - | g.25284.CDS.608 or g.25284.CDS.770 | -
Lysophospholipase L1 (2-acylglycerophosphoglycerol, n-C18:1) | 1-Acyl-sn-glycero-3-phosphoglycerol (n-C18:1) + Water → Glycerophosphoglycerol + proton + octadecenoate (n-C18:1) | cytosol | - | g.25284.CDS.770 or g.25284.CDS.608 | -
Lysophospholipase L2 (2-acylglycerophosphotidate, n-C12:0) | 2-dodecanoyl-sn-glycerol 3-phosphate + Water → laurate + Glycerol 3-phosphate + 2 proton | cytosol | 3.1.1.5 | g.25284.CDS.770 or g.25284.CDS.608 | -
Lysophospholipase L2 (2-acylglycerophosphotidate, n-C14:0) | 2-tetradecanoyl-sn-glycerol 3-phosphate + Water → Glycerol 3-phosphate + 2 proton + tetradecanoate (n-C14:0) | cytosol | 3.1.1.5 | g.25284.CDS.770 or g.25284.CDS.608 | -
Lysophospholipase L2 (2-acylglycerophosphotidate, n-C14:1) | 2-tetradec-7-enoyl-sn-glycerol 3-phosphate + Water → Glycerol 3-phosphate + 2 proton + tetradecenoate (n-C14:1) | cytosol | 3.1.1.5 | g.25284.CDS.608 or g.25284.CDS.770 | -
Lysophospholipase L2 (2-acylglycerophosphotidate, n-C16:0) | 2-hexadecanoyl-sn-glycerol 3-phosphate + Water → Glycerol 3-phosphate + 2 proton + Hexadecanoate (n-C16:0) | cytosol | 3.1.1.5 | g.25284.CDS.770 or g.25284.CDS.608 | -
Lysophospholipase L2 (2-acylglycerophosphotidate, n-C16:1) | 2-hexadec-9-enoyl-sn-glycerol 3-phosphate + Water → Glycerol 3-phosphate + 2 proton + Hexadecenoate (n-C16:1) | cytosol | - | g.25284.CDS.770 or g.25284.CDS.608 | -
Lysophospholipase L2 (2-acylglycerophosphotidate, n-C18:0) | 2-octadecanoyl-sn-glycerol 3-phosphate + Water → Glycerol 3-phosphate + 2 proton + octadecanoate (n-C18:0) | cytosol | 3.1.1.5 | g.25284.CDS.770 or g.25284.CDS.608 | -
Lysophospholipase L2 (2-acylglycerophosphotidate, n-C18:1) | 2-octadec-11-enoyl-sn-glycerol 3-phosphate + Water → Glycerol 3-phosphate + 2 proton + octadecenoate (n-C18:1) | cytosol | - | g.25284.CDS.770 or g.25284.CDS.608 | -
Lysophospholipase L2 (2-acylglycerophosphoethanolamine, n-C12:0) | 2-Acyl-sn-glycero-3-phosphoethanolamine (n-C12:0) + Water → laurate + sn-Glycero-3-phosphoethanolamine + proton | cytosol | - | g.25284.CDS.608 or g.25284.CDS.770 | -
Lysophospholipase L2 (2-acylglycerophosphoethanolamine, n-C14:0) | 2-Acyl-sn-glycero-3-phosphoethanolamine (n-C14:0) + Water → sn-Glycero-3-phosphoethanolamine + proton + tetradecanoate (n-C14:0) | cytosol | - | g.25284.CDS.770 or g.25284.CDS.608 | -
Lysophospholipase L2 (2-acylglycerophosphoethanolamine, n-C14:1) | 2-Acyl-sn-glycero-3-phosphoethanolamine (n-C14:1) + Water → sn-Glycero-3-phosphoethanolamine + proton + tetradecenoate (n-C14:1) | cytosol | - | g.25284.CDS.608 or g.25284.CDS.770 | -
Lysophospholipase L2 (2-acylglycerophosphoethanolamine, n-C16:0) | 2-Acyl-sn-glycero-3-phosphoethanolamine (n-C16:0) + Water → sn-Glycero-3-phosphoethanolamine + proton + Hexadecanoate (n-C16:0) | cytosol | 3.1.1.5 | g.25284.CDS.770 or g.25284.CDS.608 | -
Lysophospholipase L2 (2-acylglycerophosphoethanolamine, n-C16:1) | 2-Acyl-sn-glycero-3-phosphoethanolamine (n-C16:1) + Water → sn-Glycero-3-phosphoethanolamine + proton + Hexadecenoate (n-C16:1) | cytosol | - | g.25284.CDS.608 or g.25284.CDS.770 | -
Lysophospholipase L2 (2-acylglycerophosphoethanolamine, n-C18:0) | 2-Acyl-sn-glycero-3-phosphoethanolamine (n-C18:0) + Water → sn-Glycero-3-phosphoethanolamine + proton + octadecanoate (n-C18:0) | cytosol | 3.1.1.5 | g.25284.CDS.608 or g.25284.CDS.770 | -
Lysophospholipase L2 (2-acylglycerophosphoethanolamine, n-C18:1) | 2-Acyl-sn-glycero-3-phosphoethanolamine (n-C18:1) + Water → sn-Glycero-3-phosphoethanolamine + proton + octadecenoate (n-C18:1) | cytosol | - | g.25284.CDS.608 or g.25284.CDS.770 | -
Lysophospholipase L2 (2-acylglycerophosphoglycerol, n-C12:0) | 2-Acyl-sn-glycero-3-phosphoglycerol (n-C12:0) + Water → laurate + Glycerophosphoglycerol + proton | cytosol | - | g.25284.CDS.608 or g.25284.CDS.770 | -
Lysophospholipase L2 (2-acylglycerophosphoglycerol, n-C14:0) | 2-Acyl-sn-glycero-3-phosphoglycerol (n-C14:0) + Water → Glycerophosphoglycerol + proton + tetradecanoate (n-C14:0) | cytosol | - | g.25284.CDS.770 or g.25284.CDS.608 | -
Lysophospholipase L2 (2-acylglycerophosphoglycerol, n-C14:1) | 2-Acyl-sn-glycero-3-phosphoglycerol (n-C14:1) + Water → Glycerophosphoglycerol + proton + tetradecenoate (n-C14:1) | cytosol | - | g.25284.CDS.608 or g.25284.CDS.770 | -
Lysophospholipase L2 (2-acylglycerophosphoglycerol, n-C16:0) | 2-Acyl-sn-glycero-3-phosphoglycerol (n-C16:0) + Water → Glycerophosphoglycerol + proton + Hexadecanoate (n-C16:0) | cytosol | - | g.25284.CDS.770 or g.25284.CDS.608 | -
Lysophospholipase L2 (2-acylglycerophosphoglycerol, n-C16:1) | 2-Acyl-sn-glycero-3-phosphoglycerol (n-C16:1) + Water → Glycerophosphoglycerol + proton + Hexadecenoate (n-C16:1) | cytosol | - | g.25284.CDS.770 or g.25284.CDS.608 | -
Lysophospholipase L2 (2-acylglycerophosphoglycerol, n-C18:0) | 2-Acyl-sn-glycero-3-phosphoglycerol (n-C18:0) + Water → Glycerophosphoglycerol + proton + octadecanoate (n-C18:0) | cytosol | - | g.25284.CDS.770 or g.25284.CDS.608 | -
Lysophospholipase L2 (2-acylglycerophosphoglycerol, n-C18:1) | 2-Acyl-sn-glycero-3-phosphoglycerol (n-C18:1) + Water → Glycerophosphoglycerol + proton + octadecenoate (n-C18:1) | cytosol | - | g.25284.CDS.608 or g.25284.CDS.770 | -
Phosphoethanolamine Cytidyltransferase | CTP + O-phosphonatoethanaminium(1-) + proton → CDP-ethanolamine(1-) + Diphosphate | cytosol | 2.7.7.14 | g.25284.CDS.898 | -

Subsystem: Glycerophospholipid metabolism